A KEGG organism pathway
Organism: Arthrobacter sp. QXT-31 (Prokaryotes > Bacteria > Actinomycetota > Arthrobacter)
The steps and any description are KEGG's general ones. This genome's genes are matched to them by orthology.

Reactions:
* 2-Hydroxy-2,4-pentadienoate => 4-Hydroxy-2-oxopentanoate. 2-Hydroxy-2,4-pentadienoate + H2O <=> 4-Hydroxy-2-oxopentanoate (R02601, EC 4.2.1.80). Catalysed by 2-keto-4-pentenoate hydratase: BWQ92_10680.
* 2-Hydroxymuconate <=> gamma-Oxalocrotonate (R03966, EC 5.3.2.6). Catalysed by 4-oxalocrotonate tautomerase: BWQ92_12915.

This pathway is Dioxin degradation - Arthrobacter sp. QXT-31.
KEGG pathway arq00621
Class: Metabolism > Xenobiotics biodegradation and metabolism
